A KEGG organism pathway
Organism: Halomonas sp. SH5A2 (Prokaryotes > Bacteria > other Gammaproteobacteria > Halomonas)
Genes are placed on KEGG's reference pathway by orthology. The organism may not use every step.

## Reactions
* 2-(1,2-Epoxy-1,2-dihydrophenyl)acetyl-CoA <=> 2-Oxepin-2(3H)-ylideneacetyl-CoA (R09837, EC 5.3.3.18). Catalysed by 2-(1,2-epoxy-1,2-dihydrophenyl)acetyl-CoA isomerase: HXW73_17195.
* 3-Oxo-5,6-dehydrosuberyl-CoA => 5-Carboxy-2-pentenoyl-CoA. 3-Oxo-5,6-dehydrosuberyl-CoA + CoA <=> 5-Carboxy-2-pentenoyl-CoA + Acetyl-CoA (R09839, EC 2.3.1.223). Catalysed by 2-(1,2-epoxy-1,2-dihydrophenyl)acetyl-CoA isomerase: HXW73_17195.
* (3S)-3-Hydroxyadipyl-CoA => 3-Oxoadipyl-CoA. (3S)-3-Hydroxyadipyl-CoA + NAD+ <=> 3-Oxoadipyl-CoA + NADH + H+ (R06941, EC 1.1.1.157). Catalysed by 3-hydroxybutyryl-CoA dehydrogenase: HXW73_17235, HXW73_12270.
* Phenylpyruvate <=> L-Phenylalanine. L-Phenylalanine + 2-Oxoglutarate <=> Phenylpyruvate + L-Glutamate (R00694, EC 2.6.1.1, 2.6.1.9). Catalysed by aspartate aminotransferase: HXW73_09815; histidinol-phosphate aminotransferase: HXW73_01815, HXW73_03260.
* D-Phenylalanine => Phenylpyruvate. D-Phenylalanine + H2O + Quinone <=> Phenylpyruvate + Ammonia + Hydroquinone (R01374, EC 1.4.5.1). Catalysed by D-amino-acid dehydrogenase: HXW73_15940.
* L-Phenylalanine => 2-Phenylacetamide. L-Phenylalanine + Oxygen <=> 2-Phenylacetamide + CO2 (R00698, EC 1.11.1.21). Catalysed by catalase-peroxidase: katG (HXW73_16085).

Name of this pathway: Phenylalanine metabolism - Halomonas sp. SH5A2
KEGG pathway hash00360
Class: Metabolism > Amino acid metabolism
